# Mycolic acid biosynthesis - Shewanella baltica OS155
KEGG pathway sbl00074
Organism: Shewanella baltica OS155 (Prokaryotes > Bacteria > other Gammaproteobacteria > Shewanella)
Derived from the reference map by orthology, which does not show that the pathway is active here.
Class: Metabolism > Lipid metabolism

Mycolic acids are alpha-alkyl, beta-hydroxy long-chain fatty acids, which are essential components of the cell walls of mycobacteria and related bacteria such as Nocardia and Rhodococcus. The structures of mycolic acids are composed of a meromycolic chain and an alpha-branch. Functional groups and carbon chain lengths vary depending on the genus, species and strain levels of bacteria. Corynebacteria also synthesize mycolic acids, called corynomycolic acids, which are shorter and less modified than mycobacterial mycolic acids. In mycobacteria, the biosynthetic pathway starts with de novo synthesis and elongation of fatty acids by FAS I and FAS II, respectively. FAS II products undergo further elongation, desaturation and modification to produce meromycolic acids, while carboxylation of very-long-chain acyl-CoA further elongated by FAS I yields carboxyacyl-CoA (alpha-branch). Mycolic beta-ketoester formed by condensation of the activated meromycolic chain and the carboxylated acyl chain, upon reduction, leads to the mature mycolate, TMM (trehalose monomycolate). Mycolyltransferase (Ag85) then catalyzes the transfer of a mycolate from TMM to the cell wall arabinogalactan and to other TMMs to form mAGP and TDM (trehalose dimycolate), respectively.

## Reactions
- Malonyl-CoA + Acyl-carrier protein => Malonyl-[acyl-carrier protein]. Malonyl-CoA + Acyl-carrier protein <=> CoA + Malonyl-[acyl-carrier protein] (R01626, EC 2.3.1.39). Catalysed by [acyl-carrier-protein] S-malonyltransferase: Sbal_1718.
- Apo-[acyl-carrier protein] => Acyl-carrier protein. CoA + Apo-[acyl-carrier protein] <=> Adenosine 3',5'-bisphosphate + Acyl-carrier protein (R01625, EC 2.7.8.7). Catalysed by holo-[acyl-carrier protein] synthase: Sbal_1205.

## Other genes on the map
- Sbal_0341: phosphopantetheine-binding [K02078]
- Sbal_0342: acyl carrier protein, putative [K02078]
- Sbal_1720: acyl carrier protein [K02078]
